chitin degradation II (Vibrio) in an organism or community that the file does not name
Subsystem of GCA_025147485.1 (dienerlab/2026_strain_course), a genome-scale metabolic model of an organism or community that the file does not name. It holds 8 reactions and 5 genes.

reaction | equation | compartment | EC | gene rule | PMID
rxn00016_c0: chitobiose N-acetylglucosaminohydrolase | H2O + Chitobiose => 2 N-Acetyl-D-glucosamine | cytosol | 3.2.1.52 | CP102263_1_1312 or CP102263_1_136 or CP102263_1_1719 or CP102263_1_1959 or CP102263_1_3657 | -
rxn02495_c0: beta-D-Galactosyl-1,4-beta-D-glucosylceramide N-acetylhexosaminohydrolase | H2O + GA2 => LacCer + N-Acetyl-D-chondrosamine | cytosol | 3.2.1.52 | CP102263_1_1312 or CP102263_1_136 or CP102263_1_1719 or CP102263_1_1959 or CP102263_1_3657 | -
rxn02922_c0: Trihexosylceramide N-acetylhexosaminohydrolase | H2O + Globoside => N-Acetyl-D-chondrosamine + Trihexosylceramide | cytosol | 3.2.1.52 | CP102263_1_1312 or CP102263_1_136 or CP102263_1_1719 or CP102263_1_1959 or CP102263_1_3657 | -
rxn06737_c0: N-Acetyl-D-galactosaminyl-(N-acetylneuraminyl)-D-galactosyl-D- glucosylceramide N-acetylhexosaminohydrolase | H2O + GM2 => N-Acetyl-D-chondrosamine + GM3 | cytosol | 3.2.1.52 | CP102263_1_1312 or CP102263_1_136 or CP102263_1_1719 or CP102263_1_1959 or CP102263_1_3657 | -
rxn15005_c0: chitobiose N-acetylglucosaminohydrolase | H2O + Chitobiose => 2 N-Acetyl-beta-D-glucosamine | cytosol | 3.2.1.52 | CP102263_1_1312 or CP102263_1_136 or CP102263_1_1719 or CP102263_1_1959 or CP102263_1_3657 | -
rxn15406_c0: beta-D-Galactosyl-1,4-beta-D-glucosylceramide N-acetylhexosaminohydrolase | H2O + GA2 => LacCer + N-Acetyl-beta-D-galactosamine | cytosol | 3.2.1.52 | CP102263_1_1312 or CP102263_1_136 or CP102263_1_1719 or CP102263_1_1959 or CP102263_1_3657 | -
rxn15451_c0: Trihexosylceramide N-acetylhexosaminohydrolase | H2O + Globoside => Trihexosylceramide + N-Acetyl-beta-D-galactosamine | cytosol | 3.2.1.52 | CP102263_1_1312 or CP102263_1_136 or CP102263_1_1719 or CP102263_1_1959 or CP102263_1_3657 | -
rxn15478_c0: N-Acetyl-D-galactosaminyl-(N-acetylneuraminyl)-D-galactosyl-D- glucosylceramide N-acetylhexosaminohydrolase | H2O + GM2 => GM3 + N-Acetyl-beta-D-galactosamine | cytosol | 3.2.1.52 | CP102263_1_1312 or CP102263_1_136 or CP102263_1_1719 or CP102263_1_1959 or CP102263_1_3657 | -

Genes: CP102263_1_1312, CP102263_1_136, CP102263_1_1719, CP102263_1_1959, CP102263_1_3657